# De Novo Triacylglycerol Biosynthesis TG(14:1(9Z)/18:1(9Z)/18:1(9Z)) (SMP0073240, PW074256)

Organism: Bos taurus
Category: Metabolic

## Summary
A triglyceride (TG, triacylglycerol, TAG, or triacylglyceride) is an ester derived from glycerol and three fatty acids. Triglycerides are the main constituents of body fat in humans and other animals, as well as vegetable fat. They are also present in the blood to enable the bidirectional transference of adipose fat and blood glucose from the liver, and are a major component of human skin oils (Wikipedia). De novo biosynthesis of triglycerides is also known as the phosphatidic acid pathway, and it is mainly associated with the liver and adipose tissue. All membrane-localized enzymes are coloured dark green in the image. First, dihydroxyacetone phosphate (or glycerone phosphate) from glycolysis is used by the cytosolic enzyme glycerol-3-phosphate dehydrogenase [NAD(+)] to synthesize sn-glycerol 3-phosphate. Second, the mitochondrial outer membrane enzyme glycerol-3-phosphate acyltransferase esterifies an acyl-group to the sn-1 position of sn-glycerol 3-phosphate to form 1-acyl-sn-glycerol 3-phosphate (lysophosphatidic acid or LPA). The next three steps are localized to the endoplasmic reticulum membrane. The enzyme 1-acyl-sn-glycerol-3-phosphate acyltransferase converts LPA into phosphatidic acid (1,2-diacyl-sn-glycerol 3-phosphate) by esterifying an acyl-group to the sn-2 position of the glycerol backbone. Next, magnesium-dependent phosphatidate phosphatase catalyzes the conversion of phosphatidic acid into diacylglycerol. Last, the enzyme diacylglycerol O-acyltransferase synthesizes triacylglycerol from diacylglycerol and a fatty acyl-CoA.

## Reactions and transport
1. NADH + Dihydroxyacetone phosphate + Hydrogen Ion => NAD + Glycerol 3-phosphate; catalyst: Glycerol-3-phosphate dehydrogenase [NAD(+)], cytoplasmic (GPD1)
2. Myristoleoyl-CoA + Glycerol 3-phosphate => Coenzyme A + LPA(14:1(9Z)/0:0); catalyst: Dihydroxyacetone phosphate acyltransferase (GNPAT)
3. Transport: LPA(14:1(9Z)/0:0) [Mitochondrial Outer Membrane] => LPA(14:1(9Z)/0:0) [Endoplasmic Reticulum Membrane]
4. Oleoyl-CoA + LPA(14:1(9Z)/0:0) => Coenzyme A + PA(14:1(9Z)/18:1(9Z)); catalyst: 1-acyl-sn-glycerol-3-phosphate acyltransferase alpha (AGPAT1)
5. Water + PA(14:1(9Z)/18:1(9Z)) => DG(14:1(9Z)/18:1(9Z)/0:0) + Phosphate; catalyst: Lipin 1 (LPIN1)
6. Oleoyl-CoA + DG(14:1(9Z)/18:1(9Z)/0:0) => Coenzyme A + TG(14:1(9Z)/18:1(9Z)/18:1(9Z)); catalyst: Diacylglycerol O-acyltransferase 1 (DGAT1)

## Linked pathways
Glycolysis via Dihydroxyacetone phosphate

## Proteins
Glycerol-3-phosphate dehydrogenase [NAD(+)], cytoplasmic (GPD1, Q5EA88); Dihydroxyacetone phosphate acyltransferase (GNPAT, A4IF87); Lipin 1 (LPIN1, E1BPE8); Diacylglycerol O-acyltransferase 1 (DGAT1, Q8MK44); 1-acyl-sn-glycerol-3-phosphate acyltransferase alpha (AGPAT1, Q95JH2)

## Metabolites
Coenzyme A; DG(14:1(9Z)/18:1(9Z)/0:0); Dihydroxyacetone phosphate; Glycerol 3-phosphate; Hydrogen Ion; LPA(14:1(9Z)/0:0); Myristoleoyl-CoA; NAD; NADH; Oleoyl-CoA; PA(14:1(9Z)/18:1(9Z)); Phosphate; TG(14:1(9Z)/18:1(9Z)/18:1(9Z)); Water